Thiamine metabolism in Homo sapiens
Subsystem of blankName (saracardoso/Metabolic_Models), a genome-scale metabolic model of Homo sapiens. It holds 6 reactions and 3 genes.

- H2O + thiamin-PP → H+ + Pi + thiamin-P in the mitochondria. MAR08744, encoded by NTPCR. Closed in the default model.
- ATP + thiamin → AMP + H+ + thiamin-PP in the cytosol. MAR04204 (EC 2.7.6.2), encoded by TPK1.
- ATP + thiamin-PP → ADP + thiamin-PPP in the cytosol. MAR04206 (EC 2.7.6.2), encoded by TPK1.
- H2O + thiamin-PPP → H+ + Pi + thiamin-PP in the cytosol. MAR04207 (EC 3.6.1.28), encoded by THTPA.
- H2O + thiamin-PP → H+ + Pi + thiamin-P in the cytosol. MAR04208 (EC 3.6.1.15), encoded by NTPCR. Closed in the default model.
- H2O + thiamin-P → Pi + thiamin in the cytosol. MAR08748, no gene assigned. Closed in the default model.

Genes: TPK1, THTPA, NTPCR